Actinobacillus pleuropneumoniae L20 (Tharos-ux/miscoto_tp): Glycine, serine, alanine and threonine metabolism
Organism: Actinobacillus pleuropneumoniae serovar 5b str. L20
15 reactions and 16 genes.

1. aspartate kinase, irreversible (ASPKi)
   ATP + L-aspartate(1-) → ADP + 4-Phospho-L-aspartate  (cytosol)
   Genes: 416269.5.peg.239 or 416269.5.peg.680

2. aspartate-semialdehyde dehydrogenase (ASAD), EC 1.2.1.11
   NADP+ + phosphate + L-Aspartate 4-semialdehyde ⇌ H+ + NADPH + 4-Phospho-L-aspartate  (cytosol)
   Genes: 416269.5.peg.1157 or 416269.5.peg.5

3. choline dehydrogenase (CHOLD), EC 1.1.99.1
   NAD+ + Choline → H+ + NADH + betaine aldehyde  (cytosol)
   Genes: g.1403.peg.1258 or g.1403.peg.566

4. glycine-cleavage complex (GCCc), EC 1.8.1.4
   NAD+ + Dihydrolipolprotein → H+ + NADH + Lipoylprotein  (cytosol)
   Genes: g.1403.peg.1498

5. glycerate dehydrogenase (GLYD), EC 1.1.1.29
   H+ + NADH + 3-hydroxypyruvate ⇌ NAD+ + D-glycerate  (cytosol)
   Genes: g.1403.peg.1893 or g.1403.peg.1893

6. Glycerate dehydrogenase (NADP) (GLYDy), EC 1.1.1.79, 1.1.1.81
   H+ + NADPH + 3-hydroxypyruvate ⇌ NADP+ + D-glycerate  (cytosol)
   Genes: g.1403.peg.1893 or g.1403.peg.1893

7. homoserine dehydrogenase (NADH) (HSDx), EC 1.1.1.3
   NAD+ + L-homoserine ⇌ H+ + NADH + L-Aspartate 4-semialdehyde  (cytosol)
   Genes: 416269.5.peg.239

8. homoserine dehydrogenase (NADPH) (HSDy), EC 1.1.1.3
   NADP+ + L-homoserine ⇌ H+ + NADPH + L-Aspartate 4-semialdehyde  (cytosol)
   Genes: 416269.5.peg.239

9. homoserine kinase (HSK), EC 2.7.1.39
   ATP + L-homoserine → H+ + ADP + O-phosphonato-L-homoserine(2-)  (cytosol)
   Genes: 416269.5.peg.238

10. threonine synthase (THRS), EC 4.2.3.1
   H2O + O-phosphonato-L-homoserine(2-) → phosphate + L-threonine  (cytosol)
   Genes: 416269.5.peg.1424 or 416269.5.peg.257

11. L-threonine deaminase (THRD_L), EC 4.3.1.19
   L-threonine → Ammonium + 2-Oxobutanoate  (cytosol)
   Genes: 416269.5.peg.1380

12. 3-Phospho-D-glycerateNAD+ 2-oxidoreductase (PGCDr), EC 1.1.1.95
   NAD+ + 3-Phospho-D-glycerate ⇌ H+ + NADH + 3-phosphonatooxypyruvate(3-)  (cytosol)
   Genes: 416269.5.peg.1377

13. phosphoserine transaminase (PSERT), EC 2.6.1.52
   L-glutamate(1-) + 3-phosphonatooxypyruvate(3-) → 2-Oxoglutarate + O-Phospho-L-serine  (cytosol)
   Genes: 416269.5.peg.672

14. phosphoserine phosphatase (L-serine) (PSP_L), EC 3.1.3.3
   H2O + O-Phospho-L-serine → phosphate + L-serine  (cytosol)
   Genes: 416269.5.peg.1165

15. glycine hydroxymethyltransferase, reversible (GHMT2r), EC 2.1.2.1
   5,6,7,8-Tetrahydrofolate + L-serine ⇌ H2O + Glycine + 5,10-Methylenetetrahydrofolate  (cytosol)
   Genes: 416269.5.peg.204

Genes: 416269.5.peg.1157, 416269.5.peg.5, 416269.5.peg.239, 416269.5.peg.680, g.1403.peg.1258, g.1403.peg.566, g.1403.peg.1498, 416269.5.peg.204, g.1403.peg.1893, 416269.5.peg.238, 416269.5.peg.1377, 416269.5.peg.672, 416269.5.peg.1165, 416269.5.peg.1380, 416269.5.peg.1424, 416269.5.peg.257